One subsystem of iBif452 (opencobra/cobratoolbox), a genome-scale metabolic model of an organism or community that the file does not name: 56 reactions and 7 genes.

reaction | equation | compartment | EC | gene rule | PMID
1-tetradecanoyl-sn-glycerol 3-phosphate O-acyltransferase (n-C14:0) | Myristoyl-ACP (n-C14:0ACP)_C25H47N2O8PRS + 1-tetradecanoyl-sn-glycerol 3-phosphate_C17H33O7P1 -> acyl carrier protein_C11H21N2O7PRS + 1,2-ditetradecanoyl-sn-glycerol 3-phosphate_C31H59O8P1 | cytosol | 2.3.1.51 | BIFADO_02105 | -
CDP-diacylglycerol synthetase (n-C14:0) | H+ + CTP_C9H16N3O14P3 + 1,2-ditetradecanoyl-sn-glycerol 3-phosphate_C31H59O8P1 -> Diphosphate_H4O7P2 + CDP-1,2-ditetradecanoylglycerol_C40H71N3O15P2 | cytosol | 2.7.7.41 | BIFADO_01215 | -
Phosphatidylglycerol synthase (n-C14:0) | Glycerol 3-phosphate_C3H9O6P + CDP-1,2-ditetradecanoylglycerol_C40H71N3O15P2 -> H+ + CMP_C9H14N3O8P + Phosphatidylglycerophosphate (ditetradecanoyl, n-C14:0)_C34H65O13P2 | cytosol | - | BIFADO_01199 and BIFADO_01204 and BIFADO_02120 | -
1-tetradec-7-enoyl-sn-glycerol 3-phosphate O-acyltransferase (n-C14:1) | cis-tetradec-7-enoyl-[acyl-carrier protein] (n-C14:1)_C25H45N2O8PRS + 1-tetradec-7-enoyl-sn-glycerol 3-phosphate_C17H31O7P1 -> acyl carrier protein_C11H21N2O7PRS + 1,2-ditetradec-7-enoyl-sn-glycerol 3-phosphate_C31H55O8P1 | cytosol | 2.3.1.51 | BIFADO_02105 | -
CDP-diacylglycerol synthetase (n-C14:1) | H+ + CTP_C9H16N3O14P3 + 1,2-ditetradec-7-enoyl-sn-glycerol 3-phosphate_C31H55O8P1 -> Diphosphate_H4O7P2 + CDP-1,2-ditetradec-7-enoylglycerol_C40H67N3O15P2 | cytosol | 2.7.7.41 | BIFADO_01215 | -
Phosphatidylglycerol synthase (n-C14:1) | Glycerol 3-phosphate_C3H9O6P + CDP-1,2-ditetradec-7-enoylglycerol_C40H67N3O15P2 -> H+ + CMP_C9H14N3O8P + Phosphatidylglycerophosphate (ditetradec-7-enoyl, n-C14:1)_C34H61O13P2 | cytosol | - | BIFADO_01199 and BIFADO_01204 and BIFADO_02120 | -
1-hexadecanoyl-sn-glycerol 3-phosphate O-acyltransferase (n-C16:0) | Palmitoyl-ACP (n-C16:0ACP)_C27H51N2O8PRS + 1-hexadecanoyl-sn-glycerol 3-phosphate_C19H37O7P1 -> acyl carrier protein_C11H21N2O7PRS + 1,2-dihexadecanoyl-sn-glycerol 3-phosphate_C35H67O8P1 | cytosol | 2.3.1.51 | BIFADO_02105 | -
CDP-diacylglycerol synthetase (n-C16:0) | H+ + CTP_C9H16N3O14P3 + 1,2-dihexadecanoyl-sn-glycerol 3-phosphate_C35H67O8P1 -> Diphosphate_H4O7P2 + CDP-1,2-dihexadecanoylglycerol_C44H79N3O15P2 | cytosol | 2.7.7.41 | BIFADO_01215 | -
Phosphatidylglycerol synthase (n-C16:0) | Glycerol 3-phosphate_C3H9O6P + CDP-1,2-dihexadecanoylglycerol_C44H79N3O15P2 -> H+ + CMP_C9H14N3O8P + Phosphatidylglycerophosphate (dihexadecanoyl, n-C16:0)_C38H73O13P2 | cytosol | 2.7.8.5 | BIFADO_01199 and BIFADO_01204 and BIFADO_02120 | -
1-hexadec-7-enoyl-sn-glycerol 3-phosphate O-acyltransferase (n-C16:1) | cis-hexadec-9-enoyl-[acyl-carrier protein] (n-C16:1)_C27H49N2O8PRS + 1-hexadec-9-enoyl-sn-glycerol 3-phosphate_C19H35O7P1 -> acyl carrier protein_C11H21N2O7PRS + 1,2-dihexadec-9-enoyl-sn-glycerol 3-phosphate_C35H63O8P1 | cytosol | 2.3.1.51 | BIFADO_02105 | -
CDP-diacylglycerol synthetase (n-C16:1) | H+ + CTP_C9H16N3O14P3 + 1,2-dihexadec-9-enoyl-sn-glycerol 3-phosphate_C35H63O8P1 -> Diphosphate_H4O7P2 + CDP-1,2-dihexadec-9-enoylglycerol_C44H75N3O15P2 | cytosol | 2.7.7.41 | BIFADO_01215 | -
Phosphatidylglycerol synthase (n-C16:1) | Glycerol 3-phosphate_C3H9O6P + CDP-1,2-dihexadec-9-enoylglycerol_C44H75N3O15P2 -> H+ + CMP_C9H14N3O8P + Phosphatidylglycerophosphate (dihexadec-9-enoyl, n-C16:1)_C38H69O13P2 | cytosol | 2.7.8.5 | BIFADO_01199 and BIFADO_01204 and BIFADO_02120 | -
1-octadecanoyl-sn-glycerol 3-phosphate O-acyltransferase (n-C18:0) | Octadecanoyl-ACP (n-C18:0ACP)_C29H55N2O8PRS + 1-octadecanoyl-sn-glycerol 3-phosphate_C21H41O7P1 -> acyl carrier protein_C11H21N2O7PRS + 1,2-dioctadecanoyl-sn-glycerol 3-phosphate_C39H75O8P1 | cytosol | 2.3.1.51 | BIFADO_02105 | -
CDP-diacylglycerol synthetase (n-C18:0) | H+ + CTP_C9H16N3O14P3 + 1,2-dioctadecanoyl-sn-glycerol 3-phosphate_C39H75O8P1 -> Diphosphate_H4O7P2 + CDP-1,2-dioctadecanoylglycerol_C48H87N3O15P2 | cytosol | 2.7.7.41 | BIFADO_01215 | -
Phosphatidylglycerol synthase (n-C18:0) | Glycerol 3-phosphate_C3H9O6P + CDP-1,2-dioctadecanoylglycerol_C48H87N3O15P2 -> H+ + CMP_C9H14N3O8P + Phosphatidylglycerophosphate (dioctadecanoyl, n-C18:0)_C42H81O13P2 | cytosol | 2.7.8.5 | BIFADO_01199 and BIFADO_01204 and BIFADO_02120 | -
1-octadec-7-enoyl-sn-glycerol 3-phosphate O-acyltransferase (n-C18:1) | cis-octadec-11-enoyl-[acyl-carrier protein] (n-C18:1)_C29H53N2O8PRS + 1-octadec-11-enoyl-sn-glycerol 3-phosphate_C21H39O7P1 -> acyl carrier protein_C11H21N2O7PRS + 1,2-dioctadec-11-enoyl-sn-glycerol 3-phosphate_C39H71O8P1 | cytosol | 2.3.1.51 | BIFADO_02105 | -
CDP-diacylglycerol synthetase (n-C18:1) | H+ + CTP_C9H16N3O14P3 + 1,2-dioctadec-11-enoyl-sn-glycerol 3-phosphate_C39H71O8P1 -> Diphosphate_H4O7P2 + CDP-1,2-dioctadec-11-enoylglycerol_C48H83N3O15P2 | cytosol | 2.7.7.41 | BIFADO_01215 | -
Phosphatidylglycerol synthase (n-C18:1) | Glycerol 3-phosphate_C3H9O6P + CDP-1,2-dioctadec-11-enoylglycerol_C48H83N3O15P2 -> H+ + CMP_C9H14N3O8P + Phosphatidylglycerophosphate (dioctadec-11-enoyl, n-C18:1)_C42H77O13P2 | cytosol | 2.7.8.5 | BIFADO_01199 and BIFADO_01204 and BIFADO_02120 | -
CDP-diacylglycerol synthetase (n-C12:0) | H+ + CTP_C9H16N3O14P3 + 1,2-didodecanoyl-sn-glycerol 3-phosphate_C27H51O8P1 -> Diphosphate_H4O7P2 + CDP-1,2-didodecanoylglycerol_C36H63N3O15P2 | cytosol | 2.7.7.41 | BIFADO_01215 | -
Phosphatidylglycerol synthase (n-C12:0) | Glycerol 3-phosphate_C3H9O6P + CDP-1,2-didodecanoylglycerol_C36H63N3O15P2 -> H+ + CMP_C9H14N3O8P + Phosphatidylglycerophosphate (didodecanoyl, n-C12:0)_C30H57O13P2 | cytosol | 2.7.8.5 | BIFADO_01199 and BIFADO_01204 and BIFADO_02120 | -
Lysophospholipase L2 (2-acylglycerophosphotidate, n-C12:0) | H2O_H2O + 2-dodecanoyl-sn-glycerol 3-phosphate_C15H30O7P1 -> 2 H+ + Dodecanoate (n-C12:0)_C12H24O2 + Glycerol 3-phosphate_C3H9O6P | cytosol | 3.1.1.5 | BIFADO_00211 | -
glycerol-3-phosphate dehydrogenase (NADP) | NADP+_C21H28N7O17P3 + Glycerol 3-phosphate_C3H9O6P <-> H+ + Dihydroxyacetone phosphate_C3H7O6P + NADPH_C21H30N7O17P3 | cytosol | 1.1.1.94 | BIFADO_00398 | -
Lysophospholipase L2 (2-acylglycerophosphotidate, n-C14:0) | H2O_H2O + 2-tetradecanoyl-sn-glycerol 3-phosphate_C17H34O7P1 -> 2 H+ + tetradecanoate (n-C14:0)_C14H28O2 + Glycerol 3-phosphate_C3H9O6P | cytosol | 3.1.1.5 | BIFADO_00211 | -
Lysophospholipase L2 (2-acylglycerophosphotidate, n-C14:1) | H2O_H2O + 2-tetradec-7-enoyl-sn-glycerol 3-phosphate_C17H32O7P1 -> 2 H+ + tetradecenoate (n-C14:1)_C14H25O2 + Glycerol 3-phosphate_C3H9O6P | cytosol | 3.1.1.5 | BIFADO_00211 | -
Lysophospholipase L2 (2-acylglycerophosphotidate, n-C16:0) | H2O_H2O + 2-hexadecanoyl-sn-glycerol 3-phosphate_C19H38O7P1 -> 2 H+ + Hexadecanoate (n-C16:0)_C16H32O2 + Glycerol 3-phosphate_C3H9O6P | cytosol | 3.1.1.5 | BIFADO_00211 | -
Lysophospholipase L2 (2-acylglycerophosphotidate, n-C16:1) | H2O_H2O + 2-hexadec-9-enoyl-sn-glycerol 3-phosphate_C19H36O7P1 -> 2 H+ + Hexadecenoate (n-C16:1)_C16H29O2 + Glycerol 3-phosphate_C3H9O6P | cytosol | - | BIFADO_00211 | -
Lysophospholipase L2 (2-acylglycerophosphotidate, n-C18:0) | H2O_H2O + 2-octadecanoyl-sn-glycerol 3-phosphate_C21H42O7P1 -> 2 H+ + octadecanoate (n-C18:0)_C18H36O2 + Glycerol 3-phosphate_C3H9O6P | cytosol | 3.1.1.5 | BIFADO_00211 | -
Lysophospholipase L2 (2-acylglycerophosphotidate, n-C18:1) | H2O_H2O + 2-octadec-11-enoyl-sn-glycerol 3-phosphate_C21H40O7P1 -> 2 H+ + octadecenoate (n-C18:1)_C18H33O2 + Glycerol 3-phosphate_C3H9O6P | cytosol | - | BIFADO_00211 | -
Lysophospholipase L2 (acyltransferase, 2-acyl-glycerophosphoethanolamine, n-C12:0) | 2-Acyl-sn-glycero-3-phosphoethanolamine (n-C12:0)_C17H36NO7P1 + Phosphatidylglycerol (didodecanoyl, n-C12:0)_C30H58O10P1 -> acyl phosphatidylglycerol (n-C12:0)_C42H80O11P + sn-Glycero-3-phosphoethanolamine_C5H14NO6P | cytosol | - | BIFADO_00211 | -
Lysophospholipase L2 (acyltransferase, 2-acyl-glycerophosphoethanolamine, n-C14:0) | 2-Acyl-sn-glycero-3-phosphoethanolamine (n-C14:0)_C19H40NO7P1 + Phosphatidylglycerol (ditetradecanoyl, n-C14:0)_C34H66O10P1 -> sn-Glycero-3-phosphoethanolamine_C5H14NO6P + acyl phosphatidylglycerol (n-C14:0)_C48H92O11P | cytosol | - | BIFADO_00211 | -
Lysophospholipase L2 (acyltransferase, 2-acyl-glycerophosphoethanolamine, n-C14:1) | 2-Acyl-sn-glycero-3-phosphoethanolamine (n-C14:1)_C19H38NO7P1 + Phosphatidylglycerol (ditetradec-7-enoyl, n-C14:1)_C34H62O10P1 -> sn-Glycero-3-phosphoethanolamine_C5H14NO6P + acyl phosphatidylglycerol (n-C14:1)_C48H86O11P | cytosol | - | BIFADO_00211 | -
Lysophospholipase L2 (acyltransferase, 2-acyl-glycerophosphoethanolamine, n-C16:0) | 2-Acyl-sn-glycero-3-phosphoethanolamine (n-C16:0)_C21H44NO7P1 + Phosphatidylglycerol (dihexadecanoyl, n-C16:0)_C38H74O10P1 -> sn-Glycero-3-phosphoethanolamine_C5H14NO6P + acyl phosphatidylglycerol (n-C16:0)_C54H104O11P | cytosol | - | BIFADO_00211 | -
Lysophospholipase L2 (acyltransferase, 2-acyl-glycerophosphoethanolamine, n-C16:1) | 2-Acyl-sn-glycero-3-phosphoethanolamine (n-C16:1)_C21H42NO7P1 + Phosphatidylglycerol (dihexadec-9-enoyl, n-C16:1)_C38H70O10P1 -> sn-Glycero-3-phosphoethanolamine_C5H14NO6P + acyl phosphatidylglycerol (n-C16:1)_C54H98O11P | cytosol | - | BIFADO_00211 | -
Lysophospholipase L2 (acyltransferase, 2-acyl-glycerophosphoethanolamine, n-C18:0) | 2-Acyl-sn-glycero-3-phosphoethanolamine (n-C18:0)_C23H48NO7P1 + Phosphatidylglycerol (dioctadecanoyl, n-C18:0)_C42H82O10P1 -> sn-Glycero-3-phosphoethanolamine_C5H14NO6P + acyl phosphatidylglycerol (n-C18:0)_C60H116O11P | cytosol | - | BIFADO_00211 | -
Lysophospholipase L2 (acyltransferase, 2-acyl-glycerophosphoethanolamine, n-C18:1) | 2-Acyl-sn-glycero-3-phosphoethanolamine (n-C18:1)_C23H46NO7P1 + Phosphatidylglycerol (dioctadec-11-enoyl, n-C18:1)_C42H78O10P1 -> sn-Glycero-3-phosphoethanolamine_C5H14NO6P + acyl phosphatidylglycerol (n-C18:1)_C60H110O11P | cytosol | - | BIFADO_00211 | -
Lysophospholipase L2 (acyltransferase, 2-acyl-glycerophosphoglycerol, n-C12:0) | Phosphatidylglycerol (didodecanoyl, n-C12:0)_C30H58O10P1 + 2-Acyl-sn-glycero-3-phosphoglycerol (n-C12:0)_C18H36O9P1 -> acyl phosphatidylglycerol (n-C12:0)_C42H80O11P + Glycerophosphoglycerol_C6H15O8P | cytosol | - | BIFADO_00211 | -
Lysophospholipase L2 (acyltransferase, 2-acyl-glycerophosphoglycerol, n-C14:0) | Phosphatidylglycerol (ditetradecanoyl, n-C14:0)_C34H66O10P1 + 2-Acyl-sn-glycero-3-phosphoglycerol (n-C14:0)_C20H40O9P1 -> acyl phosphatidylglycerol (n-C14:0)_C48H92O11P + Glycerophosphoglycerol_C6H15O8P | cytosol | - | BIFADO_00211 | -
Lysophospholipase L2 (acyltransferase, 2-acyl-glycerophosphoglycerol, n-C14:1) | Phosphatidylglycerol (ditetradec-7-enoyl, n-C14:1)_C34H62O10P1 + 2-Acyl-sn-glycero-3-phosphoglycerol (n-C14:1)_C20H38O9P1 -> acyl phosphatidylglycerol (n-C14:1)_C48H86O11P + Glycerophosphoglycerol_C6H15O8P | cytosol | - | BIFADO_00211 | -
Lysophospholipase L2 (acyltransferase, 2-acyl-glycerophosphoglycerol, n-C16:0) | Phosphatidylglycerol (dihexadecanoyl, n-C16:0)_C38H74O10P1 + 2-Acyl-sn-glycero-3-phosphoglycerol (n-C16:0)_C22H44O9P1 -> acyl phosphatidylglycerol (n-C16:0)_C54H104O11P + Glycerophosphoglycerol_C6H15O8P | cytosol | - | BIFADO_00211 | -
Lysophospholipase L2 (acyltransferase, 2-acyl-glycerophosphoglycerol, n-C16:1) | Phosphatidylglycerol (dihexadec-9-enoyl, n-C16:1)_C38H70O10P1 + 2-Acyl-sn-glycero-3-phosphoglycerol (n-C16:1)_C22H42O9P1 -> acyl phosphatidylglycerol (n-C16:1)_C54H98O11P + Glycerophosphoglycerol_C6H15O8P | cytosol | - | BIFADO_00211 | -
Lysophospholipase L2 (acyltransferase, 2-acyl-glycerophosphoglycerol, n-C18:0) | Phosphatidylglycerol (dioctadecanoyl, n-C18:0)_C42H82O10P1 + 2-Acyl-sn-glycero-3-phosphoglycerol (n-C18:0)_C24H48O9P1 -> acyl phosphatidylglycerol (n-C18:0)_C60H116O11P + Glycerophosphoglycerol_C6H15O8P | cytosol | - | BIFADO_00211 | -
Lysophospholipase L2 (acyltransferase, 2-acyl-glycerophosphoglycerol, n-C18:1) | Phosphatidylglycerol (dioctadec-11-enoyl, n-C18:1)_C42H78O10P1 + 2-Acyl-sn-glycero-3-phosphoglycerol (n-C18:1)_C24H46O9P1 -> acyl phosphatidylglycerol (n-C18:1)_C60H110O11P + Glycerophosphoglycerol_C6H15O8P | cytosol | - | BIFADO_00211 | -
Lysophospholipase L2 (2-acylglycerophosphoethanolamine, n-C12:0) | H2O_H2O + 2-Acyl-sn-glycero-3-phosphoethanolamine (n-C12:0)_C17H36NO7P1 -> H+ + Dodecanoate (n-C12:0)_C12H24O2 + sn-Glycero-3-phosphoethanolamine_C5H14NO6P | cytosol | - | BIFADO_00211 | -
Lysophospholipase L2 (2-acylglycerophosphoethanolamine, n-C14:0) | H2O_H2O + 2-Acyl-sn-glycero-3-phosphoethanolamine (n-C14:0)_C19H40NO7P1 -> H+ + tetradecanoate (n-C14:0)_C14H28O2 + sn-Glycero-3-phosphoethanolamine_C5H14NO6P | cytosol | - | BIFADO_00211 | -
Lysophospholipase L2 (2-acylglycerophosphoethanolamine, n-C14:1) | H2O_H2O + 2-Acyl-sn-glycero-3-phosphoethanolamine (n-C14:1)_C19H38NO7P1 -> H+ + tetradecenoate (n-C14:1)_C14H25O2 + sn-Glycero-3-phosphoethanolamine_C5H14NO6P | cytosol | - | BIFADO_00211 | -
Lysophospholipase L2 (2-acylglycerophosphoethanolamine, n-C16:0) | H2O_H2O + 2-Acyl-sn-glycero-3-phosphoethanolamine (n-C16:0)_C21H44NO7P1 -> H+ + Hexadecanoate (n-C16:0)_C16H32O2 + sn-Glycero-3-phosphoethanolamine_C5H14NO6P | cytosol | 3.1.1.5 | BIFADO_00211 | -
Lysophospholipase L2 (2-acylglycerophosphoethanolamine, n-C16:1) | H2O_H2O + 2-Acyl-sn-glycero-3-phosphoethanolamine (n-C16:1)_C21H42NO7P1 -> H+ + Hexadecenoate (n-C16:1)_C16H29O2 + sn-Glycero-3-phosphoethanolamine_C5H14NO6P | cytosol | - | BIFADO_00211 | -
Lysophospholipase L2 (2-acylglycerophosphoethanolamine, n-C18:0) | H2O_H2O + 2-Acyl-sn-glycero-3-phosphoethanolamine (n-C18:0)_C23H48NO7P1 -> H+ + octadecanoate (n-C18:0)_C18H36O2 + sn-Glycero-3-phosphoethanolamine_C5H14NO6P | cytosol | 3.1.1.5 | BIFADO_00211 | -
Lysophospholipase L2 (2-acylglycerophosphoethanolamine, n-C18:1) | H2O_H2O + 2-Acyl-sn-glycero-3-phosphoethanolamine (n-C18:1)_C23H46NO7P1 -> H+ + octadecenoate (n-C18:1)_C18H33O2 + sn-Glycero-3-phosphoethanolamine_C5H14NO6P | cytosol | - | BIFADO_00211 | -
Lysophospholipase L2 (2-acylglycerophosphoglycerol, n-C12:0) | H2O_H2O + 2-Acyl-sn-glycero-3-phosphoglycerol (n-C12:0)_C18H36O9P1 -> H+ + Dodecanoate (n-C12:0)_C12H24O2 + Glycerophosphoglycerol_C6H15O8P | cytosol | - | BIFADO_00211 | -
Lysophospholipase L2 (2-acylglycerophosphoglycerol, n-C14:0) | H2O_H2O + 2-Acyl-sn-glycero-3-phosphoglycerol (n-C14:0)_C20H40O9P1 -> H+ + tetradecanoate (n-C14:0)_C14H28O2 + Glycerophosphoglycerol_C6H15O8P | cytosol | - | BIFADO_00211 | -
Lysophospholipase L2 (2-acylglycerophosphoglycerol, n-C14:1) | H2O_H2O + 2-Acyl-sn-glycero-3-phosphoglycerol (n-C14:1)_C20H38O9P1 -> H+ + tetradecenoate (n-C14:1)_C14H25O2 + Glycerophosphoglycerol_C6H15O8P | cytosol | - | BIFADO_00211 | -
Lysophospholipase L2 (2-acylglycerophosphoglycerol, n-C16:0) | H2O_H2O + 2-Acyl-sn-glycero-3-phosphoglycerol (n-C16:0)_C22H44O9P1 -> H+ + Hexadecanoate (n-C16:0)_C16H32O2 + Glycerophosphoglycerol_C6H15O8P | cytosol | - | BIFADO_00211 | -
Lysophospholipase L2 (2-acylglycerophosphoglycerol, n-C16:1) | H2O_H2O + 2-Acyl-sn-glycero-3-phosphoglycerol (n-C16:1)_C22H42O9P1 -> H+ + Hexadecenoate (n-C16:1)_C16H29O2 + Glycerophosphoglycerol_C6H15O8P | cytosol | - | BIFADO_00211 | -
Lysophospholipase L2 (2-acylglycerophosphoglycerol, n-C18:0) | H2O_H2O + 2-Acyl-sn-glycero-3-phosphoglycerol (n-C18:0)_C24H48O9P1 -> H+ + octadecanoate (n-C18:0)_C18H36O2 + Glycerophosphoglycerol_C6H15O8P | cytosol | - | BIFADO_00211 | -
Lysophospholipase L2 (2-acylglycerophosphoglycerol, n-C18:1) | H2O_H2O + 2-Acyl-sn-glycero-3-phosphoglycerol (n-C18:1)_C24H46O9P1 -> H+ + octadecenoate (n-C18:1)_C18H33O2 + Glycerophosphoglycerol_C6H15O8P | cytosol | - | BIFADO_00211 | -

Genes: BIFADO_00398, BIFADO_02105, BIFADO_01215, BIFADO_01199, BIFADO_01204, BIFADO_02120, BIFADO_00211

Subsystem: Glycerophospholipid Metabolism